One subsystem of I49 (AGStecher/OMM12-Resource), a genome-scale metabolic model of Limosilactobacillus reuteri: 7 reactions and 3 genes.

reaction | equation | compartment | EC | gene rule | PMID
pyruvate:pyruvate acetaldehydetransferase (decarboxylating) | H+ + 2 Pyruvate -> CO2 + ALCTT | cytosol | 2.2.1.6, 4.1.3.18 | QQR15458_1 | -
2-Acetolactate pyruvate-lyase (carboxylating) | ALCTT + TPP <-> Pyruvate + 2-Hydroxyethyl-ThPP | cytosol | 2.2.1.6, 4.1.3.18 | QQR15458_1 | -
pyruvate:thiamin diphosphate acetaldehydetransferase (decarboxylating) | H+ + Pyruvate + TPP -> CO2 + 2-Hydroxyethyl-ThPP | cytosol | 2.2.1.6, 4.1.3.18 | QQR14966_1 and QQR14967_1 and QQR15458_1 | -
(S)-2-Aceto-2-hydroxybutanoate pyruvate-lyase (carboxylating) | 2-Hydroxyethyl-ThPP + 2-Oxobutyrate <-> TPP + 2-Aceto-2-hydroxybutanoate | cytosol | 2.2.1.6, 4.1.3.18 | QQR15458_1 | -
(S)-2-Acetolactate pyruvate-lyase (carboxylating) | TPP + (2S)-2-hydroxy-2-methyl-3-oxobutanoate <-> Pyruvate + 2-Hydroxyethyl-ThPP | cytosol | 2.2.1.6, 4.1.3.18 | QQR15458_1 | -
pyruvate:2-oxobutanoate acetaldehydetransferase (decarboxylating) | H+ + Pyruvate + 2-Oxobutyrate -> CO2 + 2-Aceto-2-hydroxybutanoate | cytosol | 2.2.1.6, 4.1.3.18 | QQR15458_1 | -
pyruvate:pyruvate acetaldehydetransferase (decarboxylating) | H+ + 2 Pyruvate -> CO2 + (2S)-2-hydroxy-2-methyl-3-oxobutanoate | cytosol | 2.2.1.6, 4.1.3.18 | QQR15458_1 | -

Genes: QQR15458_1, QQR14966_1, QQR14967_1

Subsystem: L-isoleucine biosynthesis I (from threonine)